Nucleotide Salvage Pathway in an organism or community that the file does not name
Subsystem of CL_bin_17_pep (JianfengLiu1/Biohydrogen_GEMs_iMeta), a genome-scale metabolic model of an organism or community that the file does not name. It holds 68 reactions and 26 genes.
The model file names no subsystems; reactions are grouped by the subsystem or pathway that their identifiers have in BiGG, VMH, KEGG or MetaCyc, so a group may be only a fragment of its pathway.

reaction | equation | compartment | EC | gene rule | PMID
ADK1: Adenylate kinase | AMP + ATP <-> 2 ADP | cytosol | 2.7.4.3 | CL_bin_17_GM001050 | -
ADK3: Adentylate kinase (GTP) | AMP + GTP <-> ADP + GDP | cytosol | 2.7.4.10, 2.7.4.4 | CL_bin_17_GM001050 | -
ADNK1: Adenosine kinase | Adenosine + ATP -> ADP + AMP + H+ | cytosol | 2.7.1.20, 2.7.1.74 | CL_bin_17_GM001050 | -
ADPRDP: ADPribose diphosphatase | ADPribose + H2O -> AMP + 2 H+ + Alpha-D-Ribose 5-phosphate | cytosol | 3.6.1.13 | CL_bin_17_GM000191 | -
ATPHs: ATP amine hydrolysis (spontaneous) | ATP + H2O + H+ -> ITP + Ammonium | cytosol | 3.5.4.17, 3.5.4.18 | none (spontaneous) | -
ADK4: Adentylate kinase (ITP) | AMP + ITP <-> ADP + IDP | cytosol | - | CL_bin_17_GM001050 | -
NTPP9: Nucleoside triphosphate pyrophosphorylase (itp) | H2O + ITP -> H+ + IMP + Diphosphate | cytosol | 3.6.1.-, 3.6.1.8, 3.6.1.9 | CL_bin_17_GM000428 or CL_bin_17_GM000935 | -
NTD11: 5'-nucleotidase (IMP) | H2O + IMP -> Inosine + Phosphate | cytosol | 3.1.3.5, 3.1.3.99 | - | -
PUNP5: Purine-nucleoside phosphorylase (Inosine) | Inosine + Phosphate <-> Hypoxanthine + Alpha-D-Ribose 1-phosphate | cytosol | 2.4.2.1, 2.4.2.15 | CL_bin_17_GM000527 | -
HXPRT: Hypoxanthine phosphoribosyltransferase (Hypoxanthine) | Hypoxanthine + 5-Phospho-alpha-D-ribose 1-diphosphate -> IMP + Diphosphate | cytosol | 2.4.2.8 | - | -
PUNP6: Purine-nucleoside phosphorylase (Deoxyinosine) | Deoxyinosine + Phosphate <-> 2-Deoxy-D-ribose 1-phosphate + Hypoxanthine | cytosol | 2.4.2.1, 2.4.2.4 | CL_bin_17_GM000527 | -
DURIPP: Deoxyuridine phosphorylase | Deoxyuridine + Phosphate <-> 2-Deoxy-D-ribose 1-phosphate + Uracil | cytosol | 2.4.2.1, 2.4.2.2, 2.4.2.3, 2.4.2.4 | CL_bin_17_GM000527 or CL_bin_17_GM000857 | -
PUNP2: Purine-nucleoside phosphorylase (Deoxyadenosine) | Deoxyadenosine + Phosphate <-> 2-Deoxy-D-ribose 1-phosphate + Adenine | cytosol | 2.4.2.1 | CL_bin_17_GM000527 | -
PUNP4: Purine-nucleoside phosphorylase (Deoxyguanosine) | Deoxyguanosine + Phosphate <-> 2-Deoxy-D-ribose 1-phosphate + Guanine | cytosol | 2.4.2.1, 2.4.2.4 | CL_bin_17_GM000527 | -
TMDPP: Thymidine phosphorylase | Phosphate + Thymidine <-> 2-Deoxy-D-ribose 1-phosphate + Thymine | cytosol | 2.4.2.2, 2.4.2.4 | CL_bin_17_GM000857 | -
GUAD: Guanine deaminase | Guanine + H2O + H+ -> Ammonium + Xanthine | cytosol | 3.5.4.3 | - | -
PUNP7: Purine-nucleoside phosphorylase (Xanthosine) | Phosphate + Xanthosine <-> Alpha-D-Ribose 1-phosphate + Xanthine | cytosol | 2.4.2.-, 2.4.2.1 | CL_bin_17_GM000527 | -
PUNP1: Purine-nucleoside phosphorylase (Adenosine) | Adenosine + Phosphate <-> Adenine + Alpha-D-Ribose 1-phosphate | cytosol | 2.4.2.1 | CL_bin_17_GM000527 or CL_bin_17_GM001096 | -
PUNP3: Purine-nucleoside phosphorylase (Guanosine) | Guanosine + Phosphate <-> Guanine + Alpha-D-Ribose 1-phosphate | cytosol | 2.4.2.1, 2.4.2.15 | CL_bin_17_GM000527 | -
PYNP2r: Pyrimidine-nucleoside phosphorylase (uracil) | Phosphate + Uridine <-> Alpha-D-Ribose 1-phosphate + Uracil | cytosol | 2.4.2.2, 2.4.2.3 | CL_bin_17_GM000857 | -
UPPRT: Uracil phosphoribosyltransferase | 5-Phospho-alpha-D-ribose 1-diphosphate + Uracil -> Diphosphate + UMP | cytosol | 2.4.2.9 | CL_bin_17_GM000186 | -
UMPK: UMP kinase | ATP + UMP <-> ADP + UDP | cytosol | 2.7.4.14, 2.7.4.22, 2.7.4.4 | CL_bin_17_GM000697 or CL_bin_17_GM000869 | -
XPPT: Xanthine phosphoribosyltransferase | 5-Phospho-alpha-D-ribose 1-diphosphate + Xanthine -> Diphosphate + Xanthosine 5'-phosphate | cytosol | 2.4.2.22, 2.4.2.8 | CL_bin_17_GM000526 | -
NTD10: 5'-nucleotidase (XMP) | H2O + Xanthosine 5'-phosphate -> Phosphate + Xanthosine | cytosol | 3.1.3.5 | - | -
CSND: Cytosine deaminase | Cytosine + H2O + H+ -> Ammonium + Uracil | cytosol | 3.5.4.1 | CL_bin_17_GM001244 | -
CYTD: Cytidine deaminase | Cytidine + H2O + H+ -> Ammonium + Uridine | cytosol | 3.5.4.5 | CL_bin_17_GM000971 | -
URIK1: Uridine kinase  ATPUridine | ATP + Uridine -> ADP + H+ + UMP | cytosol | 2.7.1.213, 2.7.1.48 | CL_bin_17_GM000426 or CL_bin_17_GM000572 | -
URIK2: Uridine kinase (GTP:Uridine) | GTP + Uridine -> GDP + H+ + UMP | cytosol | 2.7.1.48 | CL_bin_17_GM000426 or CL_bin_17_GM000572 | -
CYTDK1: ATP:cytidine 5'-phosphotransferase | ATP + Cytidine -> ADP + CMP + H+ | cytosol | 2.7.1.213, 2.7.1.48 | CL_bin_17_GM000426 or CL_bin_17_GM000572 | -
CYTDK2: Cytidine kinase (GTP) | Cytidine + GTP -> CMP + GDP + H+ | cytosol | 2.7.1.213, 2.7.1.48 | CL_bin_17_GM000426 or CL_bin_17_GM000572 | -
CYTK1: Cytidylate kinase (CMP) | ATP + CMP <-> ADP + CDP | cytosol | 2.7.4.14, 2.7.4.25 | CL_bin_17_GM000697 | -
PYK4: Pyruvate kinase(4) | CDP + H+ + Phosphoenolpyruvate -> CTP + Pyruvate | cytosol | 2.7.1.40 | CL_bin_17_GM001183 | -
NTP5: Nucleoside-triphosphatase (CTP) | CTP + H2O -> CDP + H+ + Phosphate | cytosol | 3.6.1.15, 3.6.1.5 | CL_bin_17_GM000428 | -
NTPP4: Nucleoside triphosphate pyrophosphorylase (ctp) | CTP + H2O -> CMP + H+ + Diphosphate | cytosol | 3.6.1.65, 3.6.1.8, 3.6.1.9 | CL_bin_17_GM000935 | -
DATPHs: DATP amine hydrolysis (spontaneous) | DATP + H2O + H+ -> DITP(4-) + Ammonium | cytosol | - | none (spontaneous) | -
NTPP10: Nucleoside triphosphate pyrophosphorylase (ditp) | DITP(4-) + H2O -> DIMP C10H12N4O7P + H+ + Diphosphate | cytosol | 3.6.1.-, 3.6.1.66 | CL_bin_17_GM000428 or CL_bin_17_GM000935 | -
NTD12: 5'-nucleotidase (dIMP) | DIMP C10H12N4O7P + H2O -> Deoxyinosine + Phosphate | cytosol | - | - | -
DCYTD: Deoxycytidine deaminase | Deoxycytidine + H2O + H+ -> Deoxyuridine + Ammonium | cytosol | 3.5.4.5 | CL_bin_17_GM000971 or CL_bin_17_GM001236 | -
DURIK1: Deoxyuridine kinase (ATP:Deoxyuridine) | ATP + Deoxyuridine -> ADP + DUMP + H+ | cytosol | 2.7.1.145, 2.7.1.21 | CL_bin_17_GM001076 | -
URIDK2r: Uridylate kinase (dUMP) | ATP + DUMP <-> ADP + DUDP | cytosol | 2.7.4.13, 2.7.4.4, 2.7.4.9 | CL_bin_17_GM000697 or CL_bin_17_GM000869 | -
DGUNC: Diguanylate cyclase | 2 GTP -> Cyclic diguanosine monophosphate + 2 Diphosphate | cytosol | - | CL_bin_17_GM000422 or CL_bin_17_GM000855 | -
GTPHs: GTP amine hydrolysis (spontaneous) | GTP + H2O + H+ -> Ammonium + XTP | cytosol | - | none (spontaneous) | -
NTPP11: Nucleoside triphosphate pyrophosphorylase (xtp) | H2O + XTP -> H+ + Diphosphate + Xanthosine 5'-phosphate | cytosol | 3.6.1.-, 3.6.1.66 | CL_bin_17_GM000428 | -
GUACYC: Guanylate cyclase | GTP -> 3',5'-Cyclic GMP + Diphosphate | cytosol | 4.6.1.1, 4.6.1.2 | CL_bin_17_GM000422 | -
PDE4: 3',5'-cyclic-nucleotide phosphodiesterase | 3',5'-Cyclic GMP + H2O -> GMP + H+ | cytosol | 3.1.4.17, 3.1.4.35 | CL_bin_17_GM000422 or CL_bin_17_GM000855 | -
GK1: Guanylate kinase (GMP:ATP) | ATP + GMP <-> ADP + GDP | cytosol | 2.7.4.8 | CL_bin_17_GM000302 | -
LDGUNPD: Linear diguanylate phosphodiesterase | 5-Phosphoguanylyl(3->5)guanosine + H2O -> 2 GMP + H+ | cytosol | - | - | -
NNATr: Nicotinate-nucleotide adenylyltransferase | ATP + H+ + Nicotinate D-ribonucleotide <-> Deamino-NAD+ + Diphosphate | cytosol | 2.7.7.1, 2.7.7.18 | CL_bin_17_GM001112 | -
NTP3: Nucleoside-triphosphatase (GTP) | GTP + H2O -> GDP + H+ + Phosphate | cytosol | 3.6.1.15, 3.6.1.5, 3.6.5.1, 3.6.5.2, 3.6.5.3, 3.6.5.4, 3.6.5.5, 3.6.5.6 | CL_bin_17_GM000837 or CL_bin_17_GM001070 | -
NTPP1: Nucleoside triphosphate pyrophosphorylase (dgtp) | DGTP + H2O -> DGMP + H+ + Diphosphate | cytosol | 3.6.1.-, 3.6.1.19, 3.6.1.9 | CL_bin_17_GM000935 | -
DGK1: Deoxyguanylate kinase (dGMP:ATP) | ATP + DGMP <-> ADP + DGDP | cytosol | 2.7.4.12, 2.7.4.13, 2.7.4.8 | CL_bin_17_GM000302 | -
NTPP2: Nucleoside triphosphate pyrophosphorylase (gtp) | GTP + H2O -> GMP + H+ + Diphosphate | cytosol | 3.6.1.-, 3.6.1.8, 3.6.1.9 | CL_bin_17_GM000935 | -
NTPP5: Nucleoside triphosphate pyrophosphorylase (datp) | DATP + H2O -> DAMP + H+ + Diphosphate | cytosol | 3.6.1.19, 3.6.1.9 | CL_bin_17_GM000935 | -
DADK: Deoxyadenylate kinase | ATP + DAMP <-> ADP + DADP | cytosol | 2.7.4.11, 2.7.4.13, 2.7.4.3 | CL_bin_17_GM001050 | -
NTPP6: Nucleoside triphosphate pyrophosphorylase (atp) | ATP + H2O -> AMP + H+ + Diphosphate | cytosol | 3.6.1.8, 3.6.1.9 | CL_bin_17_GM000935 | -
NTPP7: Nucleoside triphosphate pyrophosphorylase (dttp) | DTTP + H2O -> DTMP + H+ + Diphosphate | cytosol | 3.6.1.19, 3.6.1.9 | CL_bin_17_GM000935 | -
DTMPK: DTMP kinase | ATP + DTMP <-> ADP + DTDP | cytosol | 2.7.4.12, 2.7.4.13, 2.7.4.9 | CL_bin_17_GM000136 | -
NTPTP1: Nucleoside triphosphate tripolyhydrolase | DGTP + H2O -> Deoxyguanosine + Inorganic triphosphate | cytosol | 3.1.5.1 | CL_bin_17_GM000315 | -
NTPTP2: Nucleoside triphosphate tripolyhydrolase | GTP + H2O -> Guanosine + Inorganic triphosphate | cytosol | - | - | -
PYK2: Pyruvate kinase(2) | H+ + Phosphoenolpyruvate + UDP -> Pyruvate + UTP | cytosol | 2.7.1.40 | CL_bin_17_GM001183 | -
NTPP8: Nucleoside triphosphate pyrophosphorylase (utp) | H2O + UTP -> H+ + Diphosphate + UMP | cytosol | 3.6.1.8, 3.6.1.9 | CL_bin_17_GM000935 | -
PYK3: Pyruvate kinase(3) | GDP + H+ + Phosphoenolpyruvate -> GTP + Pyruvate | cytosol | 2.7.1.40 | CL_bin_17_GM001183 | -
TMDK1: Thymidine kinase (ATP:thymidine) | ATP + Thymidine -> ADP + DTMP + H+ | cytosol | 2.7.1.145, 2.7.1.21 | CL_bin_17_GM001076 | -
CYTK2: Cytidylate kinase (dCMP) | ATP + DCMP <-> ADP + DCDP | cytosol | 2.7.4.13, 2.7.4.14, 2.7.4.25 | CL_bin_17_GM000697 | -
NDPK7: Nucleoside-diphosphate kinase (ATP:dCDP) | ATP + DCDP <-> ADP + DCTP | cytosol | 2.7.4.6 | - | -
DCTPD: DCTP deaminase | DCTP + H2O + H+ -> DUTP + Ammonium | cytosol | 3.5.4.13 | CL_bin_17_GM001236 | -
DUTPDP: DUTP diphosphatase | DUTP + H2O -> DUMP + H+ + Diphosphate | cytosol | 3.6.1.-, 3.6.1.23, 3.6.1.9 | CL_bin_17_GM000935 | -
NTPP3: Nucleoside triphosphate pyrophosphorylase (dctp) | DCTP + H2O -> DCMP + H+ + Diphosphate | cytosol | 3.6.1.12, 3.6.1.65, 3.6.1.9 | CL_bin_17_GM000935 | -